Amino sugar and nucleotide sugar metabolism in Elusimicrobium minutum (strain Pei191)
Subsystem of Path2Models BMID000000140931, a genome-scale metabolic model of Elusimicrobium minutum (strain Pei191). It holds 30 reactions and 43 genes.
The model assigns no subsystems; reactions are grouped by the KEGG pathway of their KEGG reaction, so a group may be only a fragment of its pathway. Arrows are two-way because the pipeline did not curate directions.

1. D-mannose 6-phosphate 1,6-phosphomutase, EC 5.4.2.8
   alpha-D-mannose 1-phosphate(2-) <-> D-mannopyranose 6-phosphate(2-)  (intracellular)
   Genes: Emin_0114 or Emin_0369 or MetaCyc_GHM0_116_MONOMER or MetaCyc_GHM0_385_MONOMER

2. Protein-N(pai)-phosphohistidine:sugar N(pai)-phosphotransferase, EC 2.7.1.69
   2 H(+) + D-mannopyranose 6-phosphate(2-) + Protein histidine <-> D-mannopyranose + Protein N(pi)-phospho-L-histidine  (intracellular)
   Genes: Emin_0126 or Emin_0127 or Emin_0128 or Emin_0129

3. Protein-N(pai)-phosphohistidine:sugar N(pai)-phosphotransferase, EC 2.7.1.69
   2 H(+) + alpha-D-glucose 6-phosphate(2-) + Protein histidine <-> D-glucopyranose + Protein N(pi)-phospho-L-histidine  (intracellular)
   Genes: Emin_0921

4. Protein-N(pai)-phosphohistidine:sugar N(pai)-phosphotransferase, EC 2.7.1.69
   2 H(+) + N-acetyl-D-glucosamine 6-phosphate + Protein histidine <-> N-acetyl-D-glucosamine + Protein N(pi)-phospho-L-histidine  (intracellular)
   Genes: Emin_1349

5. chitobiose N-acetylglucosaminohydrolase, EC 3.2.1.52
   N,N'-diacetylchitobiose + H2O <-> 2 N-acetyl-D-glucosamine  (intracellular)
   Genes: Emin_0085

6. ATP:D-mannose 6-phosphotransferase, EC 2.7.1.1, 2.7.1.7
   H(+) + D-mannopyranose 6-phosphate(2-) + ADP <-> D-mannopyranose + ATP  (intracellular)
   Genes: Emin_0126 or Emin_0127 or Emin_0128 or Emin_0129

7. D-mannose-6-phosphate aldose-ketose-isomerase, EC 5.3.1.8
   beta-D-fructofuranose 6-phosphate(2-) <-> D-mannopyranose 6-phosphate(2-)  (intracellular)
   Genes: MetaCyc_GHM0_851_MONOMER or MetaCyc_GHM0_1031_MONOMER

8. UDP-glucose 4-epimerase, EC 5.1.3.2
   UDP-D-glucose(2-) <-> UDP-alpha-D-galactose  (intracellular)
   Genes: Emin_0608 or Emin_1040 or MetaCyc_GHM0_632_MONOMER

9. UDP-glucose:alpha-D-galactose-1-phosphate uridylyltransferase, EC 2.7.7.12
   alpha-D-galactose 1-phosphate(2-) + UDP-D-glucose(2-) <-> alpha-D-glucose 1-phosphate(2-) + UDP-alpha-D-galactose  (intracellular)
   Genes: Emin_0607 or MetaCyc_GHM0_631_MONOMER

10. alpha-D-Glucose 1-phosphate 1,6-phosphomutase, EC 5.4.2.10, 5.4.2.2, 5.4.2.5, 5.4.2.6, 5.4.2.8
   alpha-D-glucose 6-phosphate(2-) <-> alpha-D-glucose 1-phosphate(2-)  (intracellular)
   Genes: Emin_1269 or MetaCyc_GHM0_1305_MONOMER

11. ATP:alpha-D-glucose-1-phosphate adenylyltransferase, EC 2.7.7.27
   H(+) + ATP + alpha-D-glucose 1-phosphate(2-) <-> diphosphate(3-) + ADP-D-glucose  (intracellular)
   Genes: Emin_0063 or MetaCyc_GHM0_64_MONOMER

12. UTP:N-acetyl-alpha-D-glucosamine-1-phosphate uridylyltransferase, EC 2.7.7.23
   H(+) + diphosphate(3-) + UDP-N-acetyl-alpha-D-glucosamine(2-) <-> H(+) + UTP (3-) + N-acetyl-alpha-D-glucosamine 1-phosphate(2-)  (intracellular)
   Genes: Emin_1293 or MetaCyc_GHM0_1329_MONOMER

13. Acetyl-CoA:D-glucosamine-1-phosphate N-acetyltransferase, EC 2.3.1.157
   H(+) + CoA + N-acetyl-alpha-D-glucosamine 1-phosphate(2-) <-> acetyl-CoA(4-) + alpha-D-glucosamine 1-phosphate(1-)  (intracellular)
   Genes: Emin_1293 or MetaCyc_GHM0_1329_MONOMER

14. acetyl-CoA:D-glucosamine-6-phosphate N-acetyltransferase, EC 2.3.1.4
   H(+) + CoA + N-acetyl-D-glucosamine 6-phosphate <-> acetyl-CoA(4-) + 2-ammonio-2-deoxy-D-glucopyranose 6-phosphate(1-)  (intracellular)
   Genes: Emin_1347

15. L-glutamine:D-fructose-6-phosphate isomerase (deaminating), EC 2.6.1.16
   L-glutamine zwitterion + beta-D-fructofuranose 6-phosphate(2-) <-> 2-ammonio-2-deoxy-D-glucopyranose 6-phosphate(1-) + L-glutamate  (intracellular)
   Genes: Emin_1319 or Emin_1348 or MetaCyc_GHM0_1355_MONOMER

16. D-glucosamine-6-phosphate aminohydrolase (ketol isomerizing), EC 3.5.99.6
   H2O + 2-ammonio-2-deoxy-D-glucopyranose 6-phosphate(1-) <-> NH4(+) + beta-D-fructofuranose 6-phosphate(2-)  (intracellular)
   Genes: Emin_1348 or Emin_1319 or MetaCyc_GHM0_1386_MONOMER

17. alpha-D-Glucose 6-phosphate ketol-isomerase, EC 5.3.1.9
   beta-D-fructofuranose 6-phosphate(2-) <-> alpha-D-glucose 6-phosphate(2-)  (intracellular)
   Genes: Emin_1116

18. ATP:alpha-D-glucose 6-phosphotransferase, EC 2.7.1.1, 2.7.1.2
   H(+) + alpha-D-glucose 6-phosphate(2-) + ADP <-> ATP + alpha-D-glucose  (intracellular)
   Genes: Emin_0160

19. Polyphosphate:D-glucose 6-phosphotransferase, EC 2.7.1.63
   an oligophosphate + alpha-D-glucose <-> an oligophosphate + alpha-D-glucose 6-phosphate(2-)  (intracellular)
   Genes: Emin_0160

20. ATP:D-fructose 6-phosphotransferase, EC 2.7.1.1, 2.7.1.4
   H(+) + ADP + beta-D-fructofuranose 6-phosphate(2-) <-> beta-D-fructofuranose + ATP  (intracellular)
   Genes: Emin_0367

21. N-Acetyl-D-glucosamine-6-phosphate amidohydrolase, EC 3.5.1.25
   H2O + N-acetyl-D-glucosamine 6-phosphate <-> acetate + 2-ammonio-2-deoxy-D-glucopyranose 6-phosphate(1-)  (intracellular)
   Genes: Emin_1347 or MetaCyc_GHM0_1385_MONOMER

22. Chitin amidohydrolase, EC 3.5.1.41
   H2O + chitin <-> acetate + chitosan  (intracellular)
   Genes: MetaCyc_GHM0_649_MONOMER

23. D-Glucosamine 1-phosphate 1,6-phosphomutase, EC 5.4.2.10, 5.4.2.2
   alpha-D-glucosamine 1-phosphate(1-) <-> 2-ammonio-2-deoxy-D-glucopyranose 6-phosphate(1-)  (intracellular)
   Genes: Emin_1321 or MetaCyc_GHM0_1357_MONOMER

24. UTP:alpha-D-galactose-1-phosphate uridylyltransferase, EC 2.7.7.10
   H(+) + diphosphate(3-) + UDP-alpha-D-galactose <-> H(+) + UTP (3-) + alpha-D-galactose 1-phosphate(2-)  (intracellular)
   Genes: Emin_0607

25. ATP:D-galactose 1-phosphotransferase, EC 2.7.1.6
   H(+) + alpha-D-galactose 1-phosphate(2-) + ADP <-> ATP + D-galactopyranose  (intracellular)
   Genes: Emin_0609

26. GTP:alpha-D-mannose-1-phosphate guanylyltransferase, EC 2.7.7.13
   H(+) + GTP + alpha-D-mannose 1-phosphate(2-) <-> diphosphate(3-) + GDP-alpha-D-mannose  (intracellular)

27. Phosphoenolpyruvate:UDP-N-acetyl-D-glucosamine 1-carboxyvinyl-transferase, EC 2.5.1.7
   UDP-N-acetyl-alpha-D-glucosamine(2-) + phosphoenolpyruvate <-> UDP-N-acetyl-3-O-(1-carboxylatovinyl)-alpha-D-glucosamine + phosphate  (intracellular)
   Genes: Emin_1093 or MetaCyc_GHM0_1128_MONOMER

28. UDP-N-acetylmuramate:NADP+ oxidoreductase, EC 1.1.1.158
   H(+) + NADH(2-) + UDP-N-acetyl-3-O-(1-carboxylatovinyl)-alpha-D-glucosamine <-> UDP-N-acetyl-alpha-D-muramate + NAD(+)  (intracellular)
   Genes: Emin_1271

29. UDP-N-acetylmuramate:NADP+ oxidoreductase, EC 1.1.1.158
   H(+) + UDP-N-acetyl-3-O-(1-carboxylatovinyl)-alpha-D-glucosamine + NADPH <-> NADP(+) + UDP-N-acetyl-alpha-D-muramate  (intracellular)
   Genes: Emin_1271 or MetaCyc_GHM0_1307_MONOMER

30. N-acetylmuramate 6-phosphate hydro-lyase (N-acetyl-D-glucosamine 6-phosphate forming), EC 4.2.1.126
   (R)-lactate + N-acetyl-D-glucosamine 6-phosphate <-> N-acetyl-beta-muramate 6-phosphate + H2O  (intracellular)
   Genes: Emin_1529 or MetaCyc_GHM0_1575_MONOMER